One subsystem of Path2Models BMID000000142043, a genome-scale metabolic model of Chlamydophila pneumoniae AR39: 1 reaction and 2 genes.
The model assigns no subsystems; reactions are grouped by the KEGG pathway of their KEGG reaction, so a group may be only a fragment of its pathway. Arrows are two-way because the pipeline did not curate directions.

- glycerone phosphate ⇌ D-glyceraldehyde 3-phosphate in the intracellular. D-glyceraldehyde-3-phosphate aldose-ketose-isomerase (EC 5.3.1.1), encoded by CP0786 or MetaCyc_GI7B_812_MONOMER.

Genes: CP0786, MetaCyc_GI7B_812_MONOMER

Subsystem: Inositol phosphate metabolism